Streptomycin biosynthesis in an organism or community that the file does not name
Subsystem of model_w_kdg_ex (C-CoMP-STC/GEM-mit1002), a genome-scale metabolic model of an organism or community that the file does not name. It holds 6 reactions and 7 genes.
The model file names no subsystems; reactions are grouped by the subsystem or pathway that their identifiers have in BiGG, VMH, KEGG or MetaCyc, so a group may be only a fragment of its pathway.

1. dTTP:alpha-D-glucose-1-phosphate thymidylyltransferase (rxn01675_c0), EC 2.7.7.24
   Glucose-1-phosphate + TTP → PPi + dTDPglucose  (cytosol)
   Genes: rfbA [WP_049588896.1]
   Rhea 15228; KEGG R02328; MetaNetX MNXR140045, MNXR141930

2. dTDPglucose 4,6-hydro-lyase (rxn01997_c0), EC 4.2.1.46
   dTDPglucose → H2O + dTDP-4-oxo-6-deoxy-D-glucose  (cytosol)
   Genes: G_WP_049587985.1 [WP_049587985.1] and rfbB [WP_049588899.1]
   Rhea 17224; KEGG R06513; MetaNetX MNXR104761

3. dTDP-4-dehydro-6-deoxy-D-glucose 3,5-epimerase (rxn02000_c0), EC 5.1.3.13
   dTDP-4-oxo-6-deoxy-D-glucose ⇌ dTDP-4-oxo-L-rhamnose  (cytosol)
   Genes: rfbC [WP_049588897.1]
   Rhea 16972; KEGG R06514; MetaNetX MNXR104759

4. dTDP-6-deoxy-L-mannose:NADP+ 4-oxidoreductase (rxn02003_c0), EC 1.1.1.133
   NADP + dTDP-rhamnose ⇌ NADPH + H+ + dTDP-4-oxo-L-rhamnose  (cytosol)
   Genes: rfbD [WP_049588898.1]
   Rhea 21799; KEGG R02777; MetaNetX MNXR104760, MNXR141963

5. 1D-myo-Inositol 3-phosphate phosphohydrolase (rxn00883_c0), EC 3.1.3.25
   H2O + Inositol 3-phosphate → Phosphate + L-Inositol  (cytosol)
   Genes: suhB [WP_014950183.1]
   Rhea 30742, 30740; KEGG R01187; MetaNetX MNXR101574

6. ATP:D-glucose 6-phosphotransferase (rxn00216_c0), EC 2.7.1.2, 2.7.1.1
   ATP + D-Glucose ⇌ ADP + H+ + D-glucose-6-phosphate  (cytosol)
   Genes: G_WP_049587592.1 [WP_049587592.1]
   Rhea 17828; KEGG R00299; MetaNetX MNXR140070, MNXR100612